TETRAHYDROBIOPTERIN METABOLISM in Clostridium sp. SS2/1
Subsystem of MegaModel for ASV00190;seqs=154591;samples=417 from 1 members (ModelSEED/MicrobiomeNotebooks), a genome-scale metabolic model of Clostridium sp. SS2/1. It holds 3 reactions and 1 gene.
The model file names no subsystems; reactions are grouped by the subsystem or pathway that their identifiers have in BiGG, VMH, KEGG or MetaCyc, so a group may be only a fragment of its pathway.

- GTP + H2O => Formamidopyrimidine nucleoside triphosphate in the cytosol. GTP 7, 8-8, 9-Dihydrolase (EC 3.5.4.16), encoded by 411484.7.peg.2360. MetaNetX MNXR2834.
- 7,8-dihydroneopterin 3-triphosphate(4-) + H2O => 2,5-Diamino-6-(5-triphosphoryl-3,4-trihydroxy-2-oxopentyl)- amino-4-oxopyrimidine in the cytosol. 2-Amino-4-Hydroxy-6- (Erythro-1, 2, 3-Trihydroxypropyl) Dihydropteridine Triphosphate 7, 8-8, 9-Dihydrolase (EC 3.5.4.16), encoded by 411484.7.peg.2360. MetaNetX MNXR74304.
- 2,5-Diaminopyrimidine nucleoside triphosphate => 2,5-Diamino-6-(5-triphosphoryl-3,4-trihydroxy-2-oxopentyl)- amino-4-oxopyrimidine in the cytosol. GTP 7, 8-8, 9-Dihydrolase (EC 3.5.4.16), encoded by 411484.7.peg.2360. MetaNetX MNXR74388.